Fatty Acid Biosynthesis (SMP0437314)

Organism: Bacteroides sp. 3_2_5
Category: Metabolite Pathway / Metabolic
Propagated by homology from SMP0000919

Description
The fatty acid biosynthesis starts from acetyl-CoA reacting either with a holo-[acp] through a 3-oxoacyl-[acp] synthase 3 resulting in an acetyl-[acp] or react with hydrogen carbonate through an ATP driven acetyl-CoA carboxylase resulting in a malonyl-CoA. Malonyl-CoA reacts with a holo-acp] through a malonyl-CoA-ACP transacylase resulting in a malonyl-[acp]. This compound can react with a KASI protein resulting in an acetyl-[acp]. A malonyl-[acp] can also react with an acetyl-[acp] through KASI and KASII or with acetyl-CoA through a beta-ketoacyl-ACP synthase to produce an acetoacetyl-[acp]. An acetoacetyl-[acp] is also known as a 3-oxoacyl-[acp]. A 3-oxoacyl-[acp] is reduced through a NDPH mediated 3-oxoacyl-[acp] reductase resulting in a (3R)-3-hydroxyacyl-[acp] (R3 hydroxydecanoyl-[acp]) which can either join the fatty acid metabolism, be dehydrated by an 3R-hydroxymyristoyl-[acp] dehydratase to produce a trans-2-enoyl-[acp] or be dehydrated by a hydroxydecanoyl-[acp] to produce a trans-delta2 decenoyl-[acp]. Trans-2-enoyl-[acp] is reduced by a NADH driven enoyl-[acp] reductase resulting in a 2,3,4-saturated fatty acyl-[acp]. This product then reacts with malonyl-[acp] through KASI and KASII resulting in a holo-acyl carrier protein and a 3- oxoacyl-[acp]. Trans-delta2 decenoyl-[acp] reacts with a 3-hydroxydecanoyl-[acp] dehydrase producing a cis-delta 3-decenoyl-ACP. This product then reacts with KASI to produce a 3-oxo-cis-delta5-dodecenoyl-[acp], which in turn is reduced by a NADPH driven 3-oxoacyl-[acp] resulting in a 3R-hydroxy cis delta5-dodecenoyl-acp. This product is dehydrated by a (3R)-hydroxymyristoyl-[acp] dehydratase resulting in a trans-delta 3- cis-delta 5-dodecenoyl-[acp] which in turn is reduced by a NADH driven enoyl-[acp] reductase resulting in a cis-delta5-dodecenoyl-acp which becomes a metabolite of fatty acid metabolism